Biosynthesis of amino acids - Natrinema versiforme
KEGG pathway nvr01230
Organism: Natrinema versiforme (Prokaryotes > Archaea > Methanobacteriota > Natrinema)
Projected from a reference pathway through KEGG orthologs, so not all of it need apply to this organism.
Class: Pathway map

Valine/isoleucine biosynthesis, pyruvate => valine / 2-oxobutanoate => isoleucine (module M00019, complete in this genome)
1. Pyruvate => (S)-2-Acetolactate. (S)-2-Acetolactate + CO2 <=> 2 Pyruvate (R00226, EC 2.2.1.6). Catalysed by acetolactate synthase I/II/III large subunit: ilvB (FEJ81_05100), FEJ81_14995, FEJ81_21980, FEJ81_22510; acetolactate synthase I/III small subunit: ilvN (FEJ81_05095).
2. (S)-2-Acetolactate <=> 3-Hydroxy-3-methyl-2-oxobutanoic acid (R05071, EC 1.1.1.86). Catalysed by ketol-acid reductoisomerase: ilvC (FEJ81_05090).
3. 3-Hydroxy-3-methyl-2-oxobutanoic acid => (R)-2,3-Dihydroxy-3-methylbutanoate. (R)-2,3-Dihydroxy-3-methylbutanoate + NADP+ <=> 3-Hydroxy-3-methyl-2-oxobutanoic acid + NADPH + H+ (R04440, EC 1.1.1.86). Catalysed by ketol-acid reductoisomerase: ilvC.
  Alternative to steps 2-3: (S)-2-Acetolactate => (R)-2,3-Dihydroxy-3-methylbutanoate. (R)-2,3-Dihydroxy-3-methylbutanoate + NADP+ <=> (S)-2-Acetolactate + NADPH + H+ (R04439, EC 1.1.1.86). Catalysed by ketol-acid reductoisomerase: ilvC.
4. (R)-2,3-Dihydroxy-3-methylbutanoate => 3-Methyl-2-oxobutanoic acid. (R)-2,3-Dihydroxy-3-methylbutanoate <=> 3-Methyl-2-oxobutanoic acid + H2O (R04441, EC 4.2.1.9). Catalysed by dihydroxy-acid dehydratase: ilvD (FEJ81_04100), ilvD (FEJ81_09140).
5. 3-Methyl-2-oxobutanoic acid <=> L-Valine. L-Valine + 2-Oxoglutarate <=> 3-Methyl-2-oxobutanoic acid + L-Glutamate (R01214, EC 2.6.1.42). Catalysed by branched-chain amino acid aminotransferase: FEJ81_05355, FEJ81_15625.
6. New starting compound: 2-Oxobutanoate => (S)-2-Aceto-2-hydroxybutanoate. Pyruvate + 2-Oxobutanoate <=> (S)-2-Aceto-2-hydroxybutanoate + CO2 (R08648, EC 2.2.1.6). Catalysed by acetolactate synthase I/II/III large subunit: ilvB, FEJ81_14995, FEJ81_21980, FEJ81_22510; acetolactate synthase I/III small subunit: ilvN.
7. (S)-2-Aceto-2-hydroxybutanoate <=> (R)-3-Hydroxy-3-methyl-2-oxopentanoate (R05069, EC 1.1.1.86). Catalysed by ketol-acid reductoisomerase: ilvC.
8. (R)-3-Hydroxy-3-methyl-2-oxopentanoate => (R)-2,3-Dihydroxy-3-methylpentanoate. (R)-2,3-Dihydroxy-3-methylpentanoate + NADP+ <=> (R)-3-Hydroxy-3-methyl-2-oxopentanoate + NADPH + H+ (R05068, EC 1.1.1.86). Catalysed by ketol-acid reductoisomerase: ilvC.
9. (R)-2,3-Dihydroxy-3-methylpentanoate => (S)-3-Methyl-2-oxopentanoic acid. (R)-2,3-Dihydroxy-3-methylpentanoate <=> (S)-3-Methyl-2-oxopentanoic acid + H2O (R05070, EC 4.2.1.9). Catalysed by dihydroxy-acid dehydratase: ilvD.
10. (S)-3-Methyl-2-oxopentanoic acid <=> L-Isoleucine. L-Isoleucine + 2-Oxoglutarate <=> (S)-3-Methyl-2-oxopentanoic acid + L-Glutamate (R02199, EC 2.6.1.42). Catalysed by branched-chain amino acid aminotransferase: FEJ81_05355, FEJ81_15625.

Histidine biosynthesis, PRPP => histidine (module M00026, complete in this genome)
1. 5-Phospho-alpha-D-ribose 1-diphosphate => 1-(5-Phospho-D-ribosyl)-ATP. 1-(5-Phospho-D-ribosyl)-ATP + Diphosphate <=> ATP + 5-Phospho-alpha-D-ribose 1-diphosphate (R01071, EC 2.4.2.17). Catalysed by ATP phosphoribosyltransferase: FEJ81_00615.
2. 1-(5-Phospho-D-ribosyl)-ATP => Phosphoribosyl-AMP. 1-(5-Phospho-D-ribosyl)-ATP + H2O <=> Phosphoribosyl-AMP + Diphosphate (R04035, EC 3.6.1.31). Catalysed by phosphoribosyl-ATP pyrophosphohydrolase: hisE (FEJ81_01510).
3. Phosphoribosyl-AMP => 5-(5-Phospho-D-ribosylaminoformimino)-1-(5-phosphoribosyl)-imidazole-4-carboxamide. Phosphoribosyl-AMP + H2O <=> 5-(5-Phospho-D-ribosylaminoformimino)-1-(5-phosphoribosyl)-imidazole-4-carboxamide (R04037, EC 3.5.4.19). Catalysed by phosphoribosyl-AMP cyclohydrolase: hisI (FEJ81_00475).
4. 5-(5-Phospho-D-ribosylaminoformimino)-1-(5-phosphoribosyl)-imidazole-4-carboxamide <=> N-(5'-Phospho-D-1'-ribulosylformimino)-5-amino-1-(5''-phospho-D-ribosyl)-4-imidazolecarboxamide (R04640, EC 5.3.1.16). Catalysed by phosphoribosylformimino-5-aminoimidazole carboxamide ribotide isomerase: FEJ81_00335.
5. N-(5'-Phospho-D-1'-ribulosylformimino)-5-amino-1-(5''-phospho-D-ribosyl)-4-imidazolecarboxamide => D-erythro-1-(Imidazol-4-yl)glycerol 3-phosphate. N-(5'-Phospho-D-1'-ribulosylformimino)-5-amino-1-(5''-phospho-D-ribosyl)-4-imidazolecarboxamide + L-Glutamine <=> D-erythro-1-(Imidazol-4-yl)glycerol 3-phosphate + 1-(5'-Phosphoribosyl)-5-amino-4-imidazolecarboxamide + L-Glutamate (R04558, EC 4.3.2.10). Catalysed by imidazole glycerol-phosphate synthase subunit HisF: hisF (FEJ81_10695); imidazole glycerol-phosphate synthase subunit HisH: hisH (FEJ81_05430).
6. D-erythro-1-(Imidazol-4-yl)glycerol 3-phosphate => 3-(Imidazol-4-yl)-2-oxopropyl phosphate. D-erythro-1-(Imidazol-4-yl)glycerol 3-phosphate <=> 3-(Imidazol-4-yl)-2-oxopropyl phosphate + H2O (R03457, EC 4.2.1.19). Catalysed by imidazoleglycerol-phosphate dehydratase: hisB (FEJ81_00320).
7. 3-(Imidazol-4-yl)-2-oxopropyl phosphate => L-Histidinol phosphate. L-Histidinol phosphate + 2-Oxoglutarate <=> 3-(Imidazol-4-yl)-2-oxopropyl phosphate + L-Glutamate (R03243, EC 2.6.1.9). Catalysed by histidinol-phosphate aminotransferase: FEJ81_10065.
8. L-Histidinol phosphate => L-Histidinol. L-Histidinol phosphate + H2O <=> L-Histidinol + Orthophosphate (R03013, EC 3.1.3.15). Catalysed by histidinol-phosphatase (PHP family): FEJ81_13645.
9. L-Histidinol => L-Histidinal. L-Histidinol + NAD+ <=> L-Histidinal + NADH + H+ (R03012, EC 1.1.1.23). Catalysed by histidinol dehydrogenase: hisD (FEJ81_10240).
10. L-Histidinal => L-Histidine. L-Histidinal + H2O + NAD+ <=> L-Histidine + NADH + H+ (R01163, EC 1.1.1.23). Catalysed by histidinol dehydrogenase: hisD.

Glycolysis, core module involving three-carbon compounds (module M00002, complete in this genome)
1. Glycerone phosphate <=> D-Glyceraldehyde 3-phosphate. D-Glyceraldehyde 3-phosphate <=> Glycerone phosphate (R01015, EC 5.3.1.1). Catalysed by triosephosphate isomerase (TIM): tpiA (FEJ81_10045).
2. D-Glyceraldehyde 3-phosphate <=> 3-Phospho-D-glyceroyl phosphate. D-Glyceraldehyde 3-phosphate + Orthophosphate + NAD+ <=> 3-Phospho-D-glyceroyl phosphate + NADH + H+ (R01061, EC 1.2.1.59). Catalysed by glyceraldehyde-3-phosphate dehydrogenase (NAD(P)+) (phosphorylating): FEJ81_17405. Alternatively: D-Glyceraldehyde 3-phosphate + Orthophosphate + NADP+ <=> 3-Phospho-D-glyceroyl phosphate + NADPH + H+ (R01063, EC 1.2.1.59). Catalysed by glyceraldehyde-3-phosphate dehydrogenase (NAD(P)+) (phosphorylating): FEJ81_17405.
3. 3-Phospho-D-glyceroyl phosphate <=> 3-Phospho-D-glycerate. ATP + 3-Phospho-D-glycerate <=> ADP + 3-Phospho-D-glyceroyl phosphate (R01512, EC 2.7.2.3). Catalysed by phosphoglycerate kinase: FEJ81_11965.
4. 3-Phospho-D-glycerate <=> 2-Phospho-D-glycerate. 2-Phospho-D-glycerate <=> 3-Phospho-D-glycerate (R01518, EC 5.4.2.12). Catalysed by 2,3-bisphosphoglycerate-independent phosphoglycerate mutase: FEJ81_14635.
5. 2-Phospho-D-glycerate <=> Phosphoenolpyruvate. 2-Phospho-D-glycerate <=> Phosphoenolpyruvate + H2O (R00658, EC 4.2.1.11). Catalysed by enolase 1/2/3: FEJ81_08665.
6. Phosphoenolpyruvate => Pyruvate. ATP + Pyruvate <=> ADP + Phosphoenolpyruvate (R00200, EC 2.7.1.40). Catalysed by pyruvate kinase: pyk (FEJ81_16060).

Tryptophan biosynthesis, chorismate => tryptophan (module M00023, complete in this genome)
1. Chorismate => Anthranilate. Chorismate + Ammonia <=> Anthranilate + Pyruvate + H2O (R00985, EC 4.1.3.27). Catalysed by anthranilate synthase component I: trpE (FEJ81_05990), FEJ81_15615; anthranilate synthase component II: FEJ81_05985, FEJ81_15620. Alternatively: Chorismate + L-Glutamine <=> Anthranilate + Pyruvate + L-Glutamate (R00986, EC 4.1.3.27). Catalysed by anthranilate synthase component I: trpE, FEJ81_15615; anthranilate synthase component II: FEJ81_05985, FEJ81_15620.
2. Anthranilate => N-(5-Phospho-D-ribosyl)anthranilate. N-(5-Phospho-D-ribosyl)anthranilate + Diphosphate <=> Anthranilate + 5-Phospho-alpha-D-ribose 1-diphosphate (R01073, EC 2.4.2.18). Catalysed by anthranilate phosphoribosyltransferase: trpD (FEJ81_06000), FEJ81_17085, trpD (FEJ81_19150).
3. N-(5-Phospho-D-ribosyl)anthranilate <=> 1-(2-Carboxyphenylamino)-1-deoxy-D-ribulose 5-phosphate (R03509, EC 5.3.1.24). Catalysed by phosphoribosylanthranilate isomerase: FEJ81_05995.
4. 1-(2-Carboxyphenylamino)-1-deoxy-D-ribulose 5-phosphate => Indoleglycerol phosphate. 1-(2-Carboxyphenylamino)-1-deoxy-D-ribulose 5-phosphate <=> Indoleglycerol phosphate + CO2 + H2O (R03508, EC 4.1.1.48). Catalysed by indole-3-glycerol phosphate synthase: FEJ81_15765.
5. Indoleglycerol phosphate => L-Tryptophan. L-Serine + Indoleglycerol phosphate <=> L-Tryptophan + D-Glyceraldehyde 3-phosphate + H2O (R02722, EC 4.2.1.20). Catalysed by tryptophan synthase alpha chain: FEJ81_15775; tryptophan synthase beta chain: trpB (FEJ81_02775), trpB (FEJ81_15770).

Threonine biosynthesis, aspartate => homoserine => threonine (module M00018, complete in this genome)
1. L-Aspartate => 4-Phospho-L-aspartate. ATP + L-Aspartate <=> ADP + 4-Phospho-L-aspartate (R00480, EC 2.7.2.4). Catalysed by aspartate kinase: FEJ81_00040.
2. 4-Phospho-L-aspartate => L-Aspartate 4-semialdehyde. L-Aspartate 4-semialdehyde + Orthophosphate + NADP+ <=> 4-Phospho-L-aspartate + NADPH + H+ (R02291, EC 1.2.1.11). Catalysed by aspartate-semialdehyde dehydrogenase: asd (FEJ81_10140).
3. L-Aspartate 4-semialdehyde => L-Homoserine. L-Homoserine + NAD+ <=> L-Aspartate 4-semialdehyde + NADH + H+ (R01773, EC 1.1.1.3). Catalysed by homoserine dehydrogenase: FEJ81_03605, FEJ81_22135. Alternatively: L-Homoserine + NADP+ <=> L-Aspartate 4-semialdehyde + NADPH + H+ (R01775, EC 1.1.1.3). Catalysed by homoserine dehydrogenase: FEJ81_03605, FEJ81_22135.
4. L-Homoserine => O-Phospho-L-homoserine. ATP + L-Homoserine <=> ADP + O-Phospho-L-homoserine (R01771, EC 2.7.1.39). Catalysed by homoserine kinase: FEJ81_03350.
5. O-Phospho-L-homoserine => L-Threonine. O-Phospho-L-homoserine + H2O <=> L-Threonine + Orthophosphate (R01466, EC 4.2.3.1). Catalysed by threonine synthase: FEJ81_03945, FEJ81_04875, thrC (FEJ81_09090), FEJ81_17575.

Ornithine biosynthesis, mediated by LysW, glutamate => ornithine (module M00763, complete in this genome)
1. L-Glutamate => LysW-L-glutamate. L-Glutamate + alpha-Aminoadipate carrier protein LysW + ATP <=> LysW-L-glutamate + ADP + Orthophosphate (R10929, EC 6.3.2.60). Catalysed by glutamate---[amino group carrier protein] ligase: lysX (FEJ81_17605).
2. LysW-L-glutamate => LysW-L-glutamyl 5-phosphate. LysW-L-glutamate + ATP <=> LysW-L-glutamyl 5-phosphate + ADP (R10930, EC 2.7.2.19). Catalysed by [amino group carrier protein]-L-2-aminoadipate/L-glutamate 6-kinase: FEJ81_17595.
3. LysW-L-glutamyl 5-phosphate => LysW-L-glutamate 5-semialdehyde. LysW-L-glutamyl 5-phosphate + NADPH + H+ <=> LysW-L-glutamate 5-semialdehyde + NADP+ + Orthophosphate (R10931, EC 1.2.1.106). Catalysed by [amino group carrier protein]-6-phospho-L-2-aminoadipate/5-phospho-L-glutamate reductase: FEJ81_17600.
4. LysW-L-glutamate 5-semialdehyde => LysW-L-ornithine. LysW-L-glutamate 5-semialdehyde + L-Glutamate <=> LysW-L-ornithine + 2-Oxoglutarate (R10932, EC 2.6.1.-). Catalysed by [amino-group carrier protein]-gamma-(L-lysyl/L-ornithyl)-L-glutamate aminotransferase: FEJ81_17590.
5. LysW-L-ornithine => L-Ornithine. LysW-L-ornithine + H2O <=> L-Ornithine + alpha-Aminoadipate carrier protein LysW (R10933, EC 3.5.1.132). Catalysed by [amino group carrier protein]-lysine/ornithine hydrolase: FEJ81_17585.

Isoleucine biosynthesis, pyruvate => 2-oxobutanoate (module M00535, complete in this genome)
1. Pyruvate => (R)-2-Methylmalate. Acetyl-CoA + Pyruvate + H2O <=> (R)-2-Methylmalate + CoA (R07399, EC 2.3.3.21). Catalysed by (R)-citramalate synthase: FEJ81_08910.
2. (R)-2-Methylmalate => 2-Methylmaleate. (R)-2-Methylmalate <=> 2-Methylmaleate + H2O (R03896, EC 4.2.1.35). Catalysed by 3-isopropylmalate/(R)-2-methylmalate dehydratase large subunit: leuC (FEJ81_05080), FEJ81_22630; 3-isopropylmalate/(R)-2-methylmalate dehydratase small subunit: leuD (FEJ81_05075), FEJ81_22635.
3. 2-Methylmaleate => D-erythro-3-Methylmalate. 2-Methylmaleate + H2O <=> D-erythro-3-Methylmalate (R03898, EC 4.2.1.35). Catalysed by 3-isopropylmalate/(R)-2-methylmalate dehydratase large subunit: leuC, FEJ81_22630; 3-isopropylmalate/(R)-2-methylmalate dehydratase small subunit: leuD, FEJ81_22635.
4. D-erythro-3-Methylmalate => 2-Oxobutanoate. 2-Oxobutanoate + CO2 + NADH + H+ <=> D-erythro-3-Methylmalate + NAD+ (R00994, EC 1.1.1.85). Catalysed by 3-isopropylmalate dehydrogenase: FEJ81_05065.

Citrate cycle, first carbon oxidation, oxaloacetate => 2-oxoglutarate (module M00010, complete in this genome)
1. Oxaloacetate + Acetyl-CoA => Citrate. Citrate + CoA <=> Acetyl-CoA + H2O + Oxaloacetate (R00351, EC 2.3.3.5). Catalysed by 2-methylcitrate synthase: FEJ81_03865.
2. Citrate => Isocitrate. Citrate <=> cis-Aconitate + H2O (R01325, EC 4.2.1.3). Catalysed by aconitate hydratase A / 2-methylisocitrate dehydratase: FEJ81_02920, FEJ81_19015, acnA (FEJ81_20085). Then: Isocitrate <=> cis-Aconitate + H2O (R01900, EC 4.2.1.3). Catalysed by aconitate hydratase A / 2-methylisocitrate dehydratase: FEJ81_02920, FEJ81_19015, acnA. Alternatively: Citrate <=> Isocitrate (R01324, EC 4.2.1.3). Catalysed by aconitate hydratase A / 2-methylisocitrate dehydratase: FEJ81_02920, FEJ81_19015, acnA.
3. Isocitrate => 2-Oxoglutarate. Isocitrate + NADP+ <=> Oxalosuccinate + NADPH + H+ (R01899, EC 1.1.1.42). Catalysed by isocitrate dehydrogenase: icd (FEJ81_16105). Then: Oxalosuccinate <=> 2-Oxoglutarate + CO2 (R00268, EC 1.1.1.42). Catalysed by isocitrate dehydrogenase: icd. Alternatively: Isocitrate + NADP+ <=> 2-Oxoglutarate + CO2 + NADPH + H+ (R00267, EC 1.1.1.42). Catalysed by isocitrate dehydrogenase: icd.

Proline biosynthesis, glutamate => proline (module M00015, complete in this genome)
1. L-Glutamate => L-Glutamyl 5-phosphate. ATP + L-Glutamate <=> ADP + L-Glutamyl 5-phosphate (R00239, EC 2.7.2.11). Catalysed by glutamate 5-kinase: proB (FEJ81_04435).
2. L-Glutamyl 5-phosphate => L-Glutamate 5-semialdehyde. L-Glutamate 5-semialdehyde + Orthophosphate + NADP+ <=> L-Glutamyl 5-phosphate + NADPH + H+ (R03313, EC 1.2.1.41). Catalysed by glutamate-5-semialdehyde dehydrogenase: FEJ81_04440.
3. L-Glutamate 5-semialdehyde => (S)-1-Pyrroline-5-carboxylate. L-Glutamate 5-semialdehyde <=> (S)-1-Pyrroline-5-carboxylate + H2O (R03314). Non-enzymatic.
4. (S)-1-Pyrroline-5-carboxylate => L-Proline. L-Proline + NADP+ <=> (S)-1-Pyrroline-5-carboxylate + NADPH + H+ (R01251, EC 1.5.1.2). Catalysed by pyrroline-5-carboxylate reductase: proC (FEJ81_04430).

Arginine biosynthesis, ornithine => arginine (module M00844, complete in this genome)
1. Carbamoyl phosphate + L-Ornithine => L-Citrulline. Carbamoyl phosphate + L-Ornithine <=> Orthophosphate + L-Citrulline (R01398, EC 2.1.3.3). Catalysed by ornithine carbamoyltransferase: argF (FEJ81_17580).
2. L-Citrulline + L-Aspartate => N-(L-Arginino)succinate. ATP + L-Citrulline + L-Aspartate <=> AMP + Diphosphate + N-(L-Arginino)succinate (R01954, EC 6.3.4.5). Catalysed by argininosuccinate synthase: FEJ81_17620.
3. N-(L-Arginino)succinate => L-Arginine + Fumarate. N-(L-Arginino)succinate <=> Fumarate + L-Arginine (R01086, EC 4.3.2.1). Catalysed by argininosuccinate lyase: argH (FEJ81_17615).

Cysteine biosynthesis, serine => cysteine (module M00021, complete in this genome)
1. L-Serine => O-Acetyl-L-serine. L-Serine + Acetyl-CoA <=> O-Acetyl-L-serine + CoA (R00586, EC 2.3.1.30). Catalysed by serine O-acetyltransferase: cysE (FEJ81_18375).
2. O-Acetyl-L-serine + Hydrogen sulfide => L-Cysteine. O-Acetyl-L-serine + Hydrogen sulfide <=> L-Cysteine + Acetate (R00897, EC 2.5.1.47). Catalysed by cysteine synthase: FEJ81_11320.

Lysine biosynthesis, succinyl-DAP pathway, aspartate => lysine (module M00016, partly present)
1. L-Aspartate => 4-Phospho-L-aspartate. Reaction R00480 (FEJ81_00040), as in step 1 of module M00018.
2. 4-Phospho-L-aspartate => L-Aspartate 4-semialdehyde. Reaction R02291 (asd), as in step 2 of module M00018.
3. L-Aspartate 4-semialdehyde => (2S,4S)-4-Hydroxy-2,3,4,5-tetrahydrodipicolinate. L-Aspartate 4-semialdehyde + Pyruvate <=> (2S,4S)-4-Hydroxy-2,3,4,5-tetrahydrodipicolinate + H2O (R10147, EC 4.3.3.7). Catalysed by 4-hydroxy-tetrahydrodipicolinate synthase: FEJ81_15470, FEJ81_16275, FEJ81_20645, FEJ81_20695, FEJ81_21970, FEJ81_21975, FEJ81_22200.
4. (2S,4S)-4-Hydroxy-2,3,4,5-tetrahydrodipicolinate => 2,3,4,5-Tetrahydrodipicolinate. 2,3,4,5-Tetrahydrodipicolinate + NAD+ + H2O <=> (2S,4S)-4-Hydroxy-2,3,4,5-tetrahydrodipicolinate + NADH + H+ (R04198, EC 1.17.1.8). Catalysed by 4-hydroxy-tetrahydrodipicolinate reductase: dapB (FEJ81_15465). Alternatively: 2,3,4,5-Tetrahydrodipicolinate + NADP+ + H2O <=> (2S,4S)-4-Hydroxy-2,3,4,5-tetrahydrodipicolinate + NADPH + H+ (R04199, EC 1.17.1.8). Catalysed by 4-hydroxy-tetrahydrodipicolinate reductase: dapB.
5. 2,3,4,5-Tetrahydrodipicolinate => N-Succinyl-2-L-amino-6-oxoheptanedioate. Succinyl-CoA + 2,3,4,5-Tetrahydrodipicolinate + H2O <=> CoA + N-Succinyl-2-L-amino-6-oxoheptanedioate (R04365, EC 2.3.1.117). Catalysed by 2,3,4,5-tetrahydropyridine-2,6-dicarboxylate N-succinyltransferase: FEJ81_15460.
6. N-Succinyl-2-L-amino-6-oxoheptanedioate => N-Succinyl-LL-2,6-diaminoheptanedioate. Reaction R04475. No gene is listed for this step.
7. N-Succinyl-LL-2,6-diaminoheptanedioate => LL-2,6-Diaminoheptanedioate. N-Succinyl-LL-2,6-diaminoheptanedioate + H2O <=> Succinate + LL-2,6-Diaminoheptanedioate (R02734, EC 3.5.1.18). Catalysed by succinyl-diaminopimelate desuccinylase: FEJ81_10995, FEJ81_15430.
8. LL-2,6-Diaminoheptanedioate <=> meso-2,6-Diaminoheptanedioate (R02735, EC 5.1.1.7). Catalysed by diaminopimelate epimerase: dapF (FEJ81_15435).
9. meso-2,6-Diaminoheptanedioate => L-Lysine. meso-2,6-Diaminoheptanedioate <=> L-Lysine + CO2 (R00451, EC 4.1.1.20). Catalysed by diaminopimelate decarboxylase: lysA (FEJ81_15440).

Methionine biosynthesis, aspartate => homoserine => methionine (module M00017, partly present)
1. L-Aspartate => 4-Phospho-L-aspartate. Reaction R00480 (FEJ81_00040), as in step 1 of module M00018.
2. 4-Phospho-L-aspartate => L-Aspartate 4-semialdehyde. Reaction R02291 (asd), as in step 2 of module M00018.
3. L-Aspartate 4-semialdehyde => L-Homoserine. Reaction R01773 (FEJ81_03605, FEJ81_22135), as in step 3 of module M00018. Alternatively: Reaction R01775 (FEJ81_03605, FEJ81_22135), as in step 3 of module M00018.
4. L-Homoserine => O-Succinyl-L-homoserine. Succinyl-CoA + L-Homoserine <=> CoA + O-Succinyl-L-homoserine (R01777, EC 2.3.1.46). Catalysed by homoserine O-acetyltransferase/O-succinyltransferase: metX (FEJ81_00515).
5. O-Succinyl-L-homoserine => L-Cystathionine. Reaction R03260. No gene is listed for this step.
6. From the product of step 3: L-Homoserine => O-Phospho-L-homoserine. Reaction R01771 (FEJ81_03350), as in step 4 of module M00018.
7. O-Phospho-L-homoserine => L-Cystathionine. Reaction R13363. No gene is listed for this step.
8. L-Cystathionine => L-Homocysteine. Reaction R01286. No gene is listed for this step.
9. L-Homocysteine => L-Methionine. 5-Methyltetrahydropteroyltri-L-glutamate + L-Homocysteine <=> Tetrahydropteroyltri-L-glutamate + L-Methionine (R04405, EC 2.1.1.14). Catalysed by 5-methyltetrahydropteroyltriglutamate--homocysteine methyltransferase: FEJ81_07480, FEJ81_07485, FEJ81_19585.

Shikimate pathway, phosphoenolpyruvate + erythrose-4P => chorismate (module M00022, partly present)
1. Phosphoenolpyruvate + D-Erythrose 4-phosphate => 2-Dehydro-3-deoxy-D-arabino-heptonate 7-phosphate. Reaction R01826. No gene is listed for this step.
2. 2-Dehydro-3-deoxy-D-arabino-heptonate 7-phosphate => 3-Dehydroquinate. Reaction R03083. No gene is listed for this step.
3. 3-Dehydroquinate => 3-Dehydroshikimate. 3-Dehydroquinate <=> 3-Dehydroshikimate + H2O (R03084, EC 4.2.1.10). Catalysed by 3-dehydroquinate dehydratase I: FEJ81_15825, FEJ81_22090.
4. 3-Dehydroshikimate => Shikimate. Shikimate + NADP+ <=> 3-Dehydroshikimate + NADPH + H+ (R02413, EC 1.1.1.25). Catalysed by shikimate dehydrogenase: FEJ81_15605.
5. Shikimate => Shikimate 3-phosphate. ATP + Shikimate <=> ADP + Shikimate 3-phosphate (R02412, EC 2.7.1.71). Catalysed by shikimate kinase: FEJ81_06235, FEJ81_22145, FEJ81_22155.
6. Shikimate 3-phosphate => 5-O-(1-Carboxyvinyl)-3-phosphoshikimate. Phosphoenolpyruvate + Shikimate 3-phosphate <=> Orthophosphate + 5-O-(1-Carboxyvinyl)-3-phosphoshikimate (R03460, EC 2.5.1.19). Catalysed by 3-phosphoshikimate 1-carboxyvinyltransferase: aroA (FEJ81_13685).
7. 5-O-(1-Carboxyvinyl)-3-phosphoshikimate => Chorismate. 5-O-(1-Carboxyvinyl)-3-phosphoshikimate <=> Chorismate + Orthophosphate (R01714, EC 4.2.3.5). Catalysed by chorismate synthase: aroC (FEJ81_13660).

Lysine biosynthesis, mediated by LysW, 2-aminoadipate => lysine (module M00031, partly present)
1. L-2-Aminoadipate => LysW-gamma-L-alpha-aminoadipate. Reaction R09775. No gene is listed for this step.
2. LysW-gamma-L-alpha-aminoadipate => LysW-gamma-L-alpha-aminoadipyl 6-phosphate. LysW-gamma-L-alpha-aminoadipate + ATP <=> LysW-gamma-L-alpha-aminoadipyl 6-phosphate + ADP (R09776, EC 2.7.2.17). Catalysed by [amino group carrier protein]-L-2-aminoadipate/L-glutamate 6-kinase: FEJ81_17595.
3. LysW-gamma-L-alpha-aminoadipyl 6-phosphate => LysW-gamma-L-alpha-aminoadipate 6-semialdehyde. LysW-gamma-L-alpha-aminoadipyl 6-phosphate + NADPH + H+ <=> LysW-gamma-L-alpha-aminoadipate 6-semialdehyde + NADP+ + Orthophosphate (R09777, EC 1.2.1.103). Catalysed by [amino group carrier protein]-6-phospho-L-2-aminoadipate/5-phospho-L-glutamate reductase: FEJ81_17600.
4. LysW-gamma-L-alpha-aminoadipate 6-semialdehyde => LysW-gamma-L-lysine. LysW-gamma-L-alpha-aminoadipate 6-semialdehyde + L-Glutamate <=> LysW-gamma-L-lysine + 2-Oxoglutarate (R09778, EC 2.6.1.118). Catalysed by [amino-group carrier protein]-gamma-(L-lysyl/L-ornithyl)-L-glutamate aminotransferase: FEJ81_17590.
5. LysW-gamma-L-lysine => L-Lysine. LysW-gamma-L-lysine + H2O <=> L-Lysine + alpha-Aminoadipate carrier protein LysW (R09779, EC 3.5.1.130). Catalysed by [amino group carrier protein]-lysine/ornithine hydrolase: FEJ81_17585.

Phenylalanine biosynthesis, chorismate => phenylpyruvate => phenylalanine (module M00024, partly present)
1. Chorismate <=> Prephenate (R01715, EC 5.4.99.5). Catalysed by chorismate mutase: FEJ81_06240.
2. Prephenate => Phenylpyruvate. Prephenate <=> Phenylpyruvate + H2O + CO2 (R01373, EC 4.2.1.51). Catalysed by prephenate dehydratase: pheA (FEJ81_01070), pheA (FEJ81_19170).
3. Phenylpyruvate => L-Phenylalanine. L-Phenylalanine + 2-Oxoglutarate <=> Phenylpyruvate + L-Glutamate (R00694, EC 2.6.1.1, 2.6.1.9). Catalysed by aspartate aminotransferase: FEJ81_09285, FEJ81_13005; histidinol-phosphate aminotransferase: FEJ81_10065.

Tyrosine biosynthesis, chorismate => HPP => tyrosine (module M00025, partly present)
1. Chorismate => Prephenate. Reaction R01715 (FEJ81_06240), as in step 1 of module M00024.
2. Prephenate => 3-(4-Hydroxyphenyl)pyruvate. Prephenate + NAD+ <=> 3-(4-Hydroxyphenyl)pyruvate + CO2 + NADH + H+ (R01728, EC 1.3.1.12). Catalysed by prephenate dehydrogenase: FEJ81_14095.
3. 3-(4-Hydroxyphenyl)pyruvate => L-Tyrosine. L-Tyrosine + 2-Oxoglutarate <=> 3-(4-Hydroxyphenyl)pyruvate + L-Glutamate (R00734, EC 2.6.1.1, 2.6.1.9). Catalysed by aspartate aminotransferase: FEJ81_09285, FEJ81_13005; histidinol-phosphate aminotransferase: FEJ81_10065.

Serine biosynthesis, glycerate-3P => serine (module M00020, partly present)
1. 3-Phospho-D-glycerate <=> 3-Phosphonooxypyruvate. 3-Phospho-D-glycerate + NAD+ <=> 3-Phosphonooxypyruvate + NADH + H+ (R01513, EC 1.1.1.95). Catalysed by D-3-phosphoglycerate dehydrogenase / 2-oxoglutarate reductase: FEJ81_00490, FEJ81_09025.
2. 3-Phosphonooxypyruvate <=> O-Phospho-L-serine. Reaction R04173. No gene is listed for this step.
3. O-Phospho-L-serine => L-Serine. O-Phospho-L-serine + H2O <=> L-Serine + Orthophosphate (R00582, EC 3.1.3.3). Catalysed by phosphoserine phosphatase: serB (FEJ81_00500).

Further reactions
  N-Acetyl-L-citrulline => L-Citrulline. N-Acetyl-L-citrulline + H2O <=> Acetate + L-Citrulline (R09107, EC 3.5.1.16). Catalysed by acetylornithine deacetylase: FEJ81_01815.
  L-Threonine => 2-Oxobutanoate. L-Threonine <=> 2-Oxobutanoate + Ammonia (R00996, EC 4.3.1.19). Catalysed by threonine dehydratase: FEJ81_00110, FEJ81_03875, FEJ81_04000.
  L-Methionine => S-Adenosyl-L-methionine. Orthophosphate + Diphosphate + S-Adenosyl-L-methionine <=> ATP + L-Methionine + H2O (R00177, EC 2.5.1.6). Catalysed by S-adenosylmethionine synthetase: FEJ81_11295.
  L-Homocysteine => L-Cystathionine. O-Acetyl-L-serine + L-Homocysteine <=> L-Cystathionine + Acetate (R10305, EC 2.5.1.134). Catalysed by cystathionine beta-synthase (O-acetyl-L-serine): FEJ81_12600.
  L-Cystathionine => L-Cysteine. L-Cystathionine + H2O <=> L-Cysteine + Ammonia + 2-Oxobutanoate (R01001, EC 4.4.1.1). Catalysed by cystathionine gamma-lyase: FEJ81_07440, FEJ81_22240.
  N-Acetylornithine => L-Ornithine. N-Acetylornithine + H2O <=> Acetate + L-Ornithine (R00669, EC 3.5.1.16). Catalysed by acetylornithine deacetylase: FEJ81_01815.
  L-Arginine => L-Ornithine + Urea. L-Arginine + H2O <=> L-Ornithine + Urea (R00551, EC 3.5.3.1). Catalysed by arginase: rocF (FEJ81_07735).
  D-Ribulose 5-phosphate <=> D-Ribose 5-phosphate. D-Ribose 5-phosphate <=> D-Ribulose 5-phosphate (R01056, EC 5.3.1.6). Catalysed by ribose 5-phosphate isomerase A: rpiA (FEJ81_18425).
  D-Fructose 1,6-bisphosphate <=> D-Glyceraldehyde 3-phosphate. D-Fructose 1,6-bisphosphate <=> Glycerone phosphate + D-Glyceraldehyde 3-phosphate (R01068, EC 4.1.2.13). Catalysed by fructose-bisphosphate aldolase, class I: FEJ81_05020, FEJ81_13350; fructose-bisphosphate aldolase / 2-amino-3,7-dideoxy-D-threo-hept-6-ulosonate synthase: FEJ81_15780.
  L-Arogenate => L-Phenylalanine. L-Arogenate <=> L-Phenylalanine + H2O + CO2 (R00691, EC 4.2.1.51). Catalysed by prephenate dehydratase: pheA.
  D-Ribose 5-phosphate => 5-Phospho-alpha-D-ribose 1-diphosphate. ATP + D-Ribose 5-phosphate <=> AMP + 5-Phospho-alpha-D-ribose 1-diphosphate (R01049, EC 2.7.6.1). Catalysed by ribose-phosphate pyrophosphokinase: FEJ81_00445.
  L-Aspartate 4-semialdehyde => L-2,4-Diaminobutanoate. L-Glutamate + L-Aspartate 4-semialdehyde <=> 2-Oxoglutarate + L-2,4-Diaminobutanoate (R06977, EC 2.6.1.76). Catalysed by diaminobutyrate-2-oxoglutarate transaminase: FEJ81_03965, FEJ81_17900.
  3-Methyl-2-oxobutanoic acid => alpha-Isopropylmalate. alpha-Isopropylmalate + CoA <=> Acetyl-CoA + 3-Methyl-2-oxobutanoic acid + H2O (R01213, EC 2.3.3.13). Catalysed by 2-isopropylmalate synthase: FEJ81_05105.
  alpha-Isopropylmalate => (2R,3S)-3-Isopropylmalate. (2R,3S)-3-Isopropylmalate <=> alpha-Isopropylmalate (R10170, EC 4.2.1.33). Catalysed by 3-isopropylmalate/(R)-2-methylmalate dehydratase large subunit: leuC, FEJ81_22630; 3-isopropylmalate/(R)-2-methylmalate dehydratase small subunit: leuD, FEJ81_22635.
  (2R,3S)-3-Isopropylmalate => 4-Methyl-2-oxopentanoate. (2R,3S)-3-Isopropylmalate + NAD+ <=> 4-Methyl-2-oxopentanoate + CO2 + NADH + H+ (R10052, EC 1.1.1.85). Catalysed by 3-isopropylmalate dehydrogenase: FEJ81_05065.
  L-Aspartate <=> Oxaloacetate. L-Aspartate + 2-Oxoglutarate <=> Oxaloacetate + L-Glutamate (R00355, EC 2.6.1.1). Catalysed by aspartate aminotransferase: FEJ81_09285, FEJ81_13005.
  L-Aspartate => L-Asparagine. ATP + L-Aspartate + L-Glutamine + H2O <=> AMP + Diphosphate + L-Asparagine + L-Glutamate (R00578, EC 6.3.5.4). Catalysed by asparagine synthase (glutamine-hydrolysing): FEJ81_10840.
  L-Glutamate => L-Glutamine. ATP + L-Glutamate + Ammonia <=> ADP + Orthophosphate + L-Glutamine (R00253, EC 6.3.1.2). Catalysed by glutamine synthetase: glnA (FEJ81_02395), glnA (FEJ81_05815), FEJ81_10300.
  L-Threonine <=> Glycine. L-Threonine <=> Glycine + Acetaldehyde (R00751, EC 4.1.2.48). Catalysed by threonine aldolase: FEJ81_17675.
  Glycine <=> L-Serine. 5,10-Methylenetetrahydrofolate + Glycine + H2O <=> Tetrahydrofolate + L-Serine (R00945, EC 2.1.2.1). Catalysed by glycine hydroxymethyltransferase: FEJ81_00125, FEJ81_11420.
  L-Serine => Pyruvate. L-Serine <=> Pyruvate + Ammonia (R00220, EC 4.3.1.19). Catalysed by threonine dehydratase: FEJ81_00110, FEJ81_03875, FEJ81_04000.
  (S)-1-Pyrroline-5-carboxylate => L-Proline. L-Proline + NAD+ <=> (S)-1-Pyrroline-5-carboxylate + NADH + H+ (R01248, EC 1.5.1.2). Catalysed by pyrroline-5-carboxylate reductase: proC.
  O-Phospho-L-serine => L-Cysteine. O-Phospho-L-serine + Hydrogen sulfide <=> L-Cysteine + Orthophosphate (R07274, EC 2.5.1.47). Catalysed by cysteine synthase: FEJ81_11320.
  L-Histidinol => L-Histidine. L-Histidinol + 2 NAD+ + H2O <=> L-Histidine + 2 NADH + 2 H+ (R01158, EC 1.1.1.23). Catalysed by histidinol dehydrogenase: hisD.
  L-Leucine <=> 4-Methyl-2-oxopentanoate. L-Leucine + 2-Oxoglutarate <=> 4-Methyl-2-oxopentanoate + L-Glutamate (R01090, EC 2.6.1.42). Catalysed by branched-chain amino acid aminotransferase: FEJ81_05355, FEJ81_15625.

Modules complete in this genome
  Valine/isoleucine biosynthesis, pyruvate => valine / 2-oxobutanoate => isoleucine (M00019)
  Cysteine biosynthesis, serine => cysteine (M00021)
  Tryptophan biosynthesis, chorismate => tryptophan (M00023)
  Histidine biosynthesis, PRPP => histidine (M00026)
  Citrate cycle, first carbon oxidation, oxaloacetate => 2-oxoglutarate (M00010)
  Glycolysis, core module involving three-carbon compounds (M00002)
  PRPP biosynthesis, ribose-5P => PRPP (M00005)
  Proline biosynthesis, glutamate => proline (M00015)
  Threonine biosynthesis, aspartate => homoserine => threonine (M00018)
  Ornithine biosynthesis, mediated by LysW, glutamate => ornithine (M00763)
  Isoleucine biosynthesis, pyruvate => 2-oxobutanoate (M00535)
  Isoleucine biosynthesis, threonine => 2-oxobutanoate => isoleucine (M00570)
  Leucine biosynthesis, 2-oxoisovalerate => 2-oxoisocaproate (M00432)
  Arginine biosynthesis, ornithine => arginine (M00844)
